Pathway: Porphyrin metabolism - Brevundimonas sp. LM2
KEGG pathway brl00860
Organism: Brevundimonas sp. LM2 (Prokaryotes > Bacteria > Alphaproteobacteria > Brevundimonas)
Genes are placed on KEGG's reference pathway by orthology. The organism may not use every step.
Class: Metabolism > Metabolism of cofactors and vitamins

Heme biosynthesis, plants and bacteria, glutamate => heme (module M00121, partly present)
(1) L-Glutamate => L-Glutamyl-tRNA(Glu). tRNA(Glu) + L-Glutamate + ATP <=> L-Glutamyl-tRNA(Glu) + Diphosphate + AMP (R05578, EC 6.1.1.17). Catalysed by glutamyl-tRNA synthetase: BZG35_10515, BZG35_10835.
(2) L-Glutamyl-tRNA(Glu) => (S)-4-Amino-5-oxopentanoate. Reaction R04109. No gene is listed for this step.
(3) (S)-4-Amino-5-oxopentanoate => 5-Aminolevulinate. Reaction R02272. No gene is listed for this step.
(4) 5-Aminolevulinate => Porphobilinogen. 2 5-Aminolevulinate <=> Porphobilinogen + 2 H2O (R00036, EC 4.2.1.24). Catalysed by porphobilinogen synthase: BZG35_09375.
(5) Porphobilinogen => Hydroxymethylbilane. 4 Porphobilinogen + H2O <=> Hydroxymethylbilane + 4 Ammonia (R00084, EC 2.5.1.61). Catalysed by hydroxymethylbilane synthase: BZG35_01635.
(6) Hydroxymethylbilane => Uroporphyrinogen III. Hydroxymethylbilane <=> Uroporphyrinogen III + H2O (R03165, EC 4.2.1.75). Catalysed by uroporphyrinogen-III synthase: BZG35_01630.
(7) Uroporphyrinogen III => Coproporphyrinogen III. Uroporphyrinogen III <=> Coproporphyrinogen III + 4 CO2 (R03197, EC 4.1.1.37). Catalysed by uroporphyrinogen decarboxylase: BZG35_01435.
(8) Coproporphyrinogen III => Protoporphyrinogen IX. Coproporphyrinogen III + Oxygen <=> Protoporphyrinogen IX + 2 CO2 + 2 H2O (R03220, EC 1.3.3.3). Catalysed by coproporphyrinogen III oxidase: BZG35_06440.
(9) Protoporphyrinogen IX => Protoporphyrin. Protoporphyrinogen IX + 3 Acceptor <=> Protoporphyrin + 3 Reduced acceptor (R12605, EC 1.3.99.-). Catalysed by protoporphyrinogen IX oxidase: BZG35_01445.
(10) Protoporphyrin => Heme. Protoporphyrin + Fe2+ <=> Heme + 2 H+ (R00310, EC 4.98.1.1). Catalysed by protoporphyrin/coproporphyrin ferrochelatase: BZG35_01440.

Siroheme biosynthesis, glutamyl-tRNA => siroheme (module M00846, partly present)
(1) L-Glutamyl-tRNA(Glu) => (S)-4-Amino-5-oxopentanoate. Reaction R04109. No gene is listed for this step.
(2) (S)-4-Amino-5-oxopentanoate => 5-Aminolevulinate. Reaction R02272. No gene is listed for this step.
(3) 5-Aminolevulinate => Porphobilinogen. Reaction R00036 (BZG35_09375), as in step 4 of module M00121.
(4) Porphobilinogen => Hydroxymethylbilane. Reaction R00084 (BZG35_01635), as in step 5 of module M00121.
(5) Hydroxymethylbilane => Uroporphyrinogen III. Reaction R03165 (BZG35_01630), as in step 6 of module M00121.
(6) Uroporphyrinogen III => Precorrin 2. 2 S-Adenosyl-L-methionine + Uroporphyrinogen III <=> 2 S-Adenosyl-L-homocysteine + Precorrin 2 (R03194, EC 2.1.1.107). Catalysed by uroporphyrin-III C-methyltransferase / precorrin-2 dehydrogenase / sirohydrochlorin ferrochelatase: BZG35_07190, BZG35_16865; uroporphyrin-III C-methyltransferase: BZG35_16835.
(7) Precorrin 2 => Sirohydrochlorin. Precorrin 2 + NAD+ <=> Sirohydrochlorin + NADH + H+ (R03947, EC 1.3.1.76). Catalysed by uroporphyrin-III C-methyltransferase / precorrin-2 dehydrogenase / sirohydrochlorin ferrochelatase: BZG35_07190, BZG35_16865.
(8) Sirohydrochlorin => Siroheme. Siroheme + 2 H+ <=> Fe2+ + Sirohydrochlorin (R02864, EC 4.99.1.4). Catalysed by uroporphyrin-III C-methyltransferase / precorrin-2 dehydrogenase / sirohydrochlorin ferrochelatase: BZG35_07190, BZG35_16865.

Further reactions
Hydrogenobyrinate a,c diamide => Cob(II)yrinate a,c diamide. Hydrogenobyrinate a,c diamide + Cobalt ion + ATP + H2O <=> Cob(II)yrinate a,c diamide + Orthophosphate + ADP + H+ (R05227, EC 6.6.1.2). Catalysed by cobaltochelatase CobS: BZG35_08115; cobaltochelatase CobT: BZG35_17290.
Cob(II)yrinate a,c diamide => Adenosyl cobyrinate a,c diamide. 2 ATP + 2 Cob(II)yrinate a,c diamide + [Reduced NADPH---hemoprotein reductase] <=> 2 Triphosphate + 2 Adenosyl cobyrinate a,c diamide + [Oxidized NADPH---hemoprotein reductase] (R12184, EC 2.5.1.17). Catalysed by cob(I)alamin adenosyltransferase: BZG35_00170.
Coproporphyrin III => Fe-coproporphyrin III. Fe-coproporphyrin III + 2 H+ <=> Coproporphyrin III + Fe2+ (R11329, EC 4.99.1.9). Catalysed by protoporphyrin/coproporphyrin ferrochelatase: BZG35_01440.
Glycine => 5-Aminolevulinate. Succinyl-CoA + Glycine <=> 5-Aminolevulinate + CoA + CO2 (R00830, EC 2.3.1.37). Catalysed by 5-aminolevulinate synthase: BZG35_09420, BZG35_15600.
Cob(I)yrinate a,c diamide => Adenosyl cobyrinate a,c diamide. Cob(I)yrinate a,c diamide + ATP <=> Adenosyl cobyrinate a,c diamide + Triphosphate (R05220, EC 2.5.1.17). Catalysed by cob(I)alamin adenosyltransferase: BZG35_00170.
Uroporphyrinogen I => Coproporphyrinogen I. Uroporphyrinogen I <=> Coproporphyrinogen I + 4 CO2 (R04972, EC 4.1.1.37). Catalysed by uroporphyrinogen decarboxylase: BZG35_01435.
Protoporphyrin => Magnesium protoporphyrin. ATP + Protoporphyrin + Magnesium cation + H2O <=> ADP + Orthophosphate + Magnesium protoporphyrin + 2 H+ (R03877, EC 6.6.1.1). Catalysed by magnesium chelatase subunit H: BZG35_15550; magnesium chelatase subunit D: BZG35_15485; magnesium chelatase subunit I: BZG35_15490.
Magnesium protoporphyrin monomethyl ester => 13(1)-Hydroxy-magnesium-protoporphyrin IX 13-monomethyl ester. Magnesium protoporphyrin monomethyl ester + NADPH + H+ + Oxygen <=> 13(1)-Hydroxy-magnesium-protoporphyrin IX 13-monomethyl ester + NADP+ + H2O (R06265, EC 1.14.13.81). Catalysed by magnesium-protoporphyrin IX monomethyl ester (oxidative) cyclase: BZG35_15590.
13(1)-Hydroxy-magnesium-protoporphyrin IX 13-monomethyl ester => 13(1)-Oxo-magnesium-protoporphyrin IX 13-monomethyl ester. 13(1)-Hydroxy-magnesium-protoporphyrin IX 13-monomethyl ester + NADPH + H+ + Oxygen <=> 13(1)-Oxo-magnesium-protoporphyrin IX 13-monomethyl ester + NADP+ + 2 H2O (R06266, EC 1.14.13.81). Catalysed by magnesium-protoporphyrin IX monomethyl ester (oxidative) cyclase: BZG35_15590.
13(1)-Oxo-magnesium-protoporphyrin IX 13-monomethyl ester => Divinylprotochlorophyllide. 13(1)-Oxo-magnesium-protoporphyrin IX 13-monomethyl ester + NADPH + H+ + Oxygen <=> Divinylprotochlorophyllide + NADP+ + 2 H2O (R06267, EC 1.14.13.81). Catalysed by magnesium-protoporphyrin IX monomethyl ester (oxidative) cyclase: BZG35_15590.
Chlorophyllide => Chlorophyll a. Chlorophyllide + Phytyl diphosphate <=> Chlorophyll a + Diphosphate (R06284, EC 2.5.1.62). Catalysed by chlorophyll/bacteriochlorophyll a synthase: BZG35_15520.
Chlorophyllide => 3-Vinylbacteriochlorophyllide a. Chlorophyllide + 2 Reduced ferredoxin + ATP + H2O + 2 H+ <=> 3-Vinylbacteriochlorophyllide a + 2 Oxidized ferredoxin + ADP + Orthophosphate (R09053, EC 1.3.7.15). Catalysed by 3,8-divinyl chlorophyllide a/chlorophyllide a reductase subunit X: BZG35_15455; 3,8-divinyl chlorophyllide a/chlorophyllide a reductase subunit Y: BZG35_15450; 3,8-divinyl chlorophyllide a/chlorophyllide a reductase subunit Z: BZG35_15445.
3-Vinylbacteriochlorophyllide a => 3-Hydroxyethylbacteriochlorophyllide a. 3-Vinylbacteriochlorophyllide a + H2O <=> 3-Hydroxyethylbacteriochlorophyllide a (R09054, EC 4.2.1.165). Catalysed by 3-vinyl bacteriochlorophyllide hydratase: BZG35_15535.
3-Hydroxyethylbacteriochlorophyllide a => Bacteriochlorophyllide a. 3-Hydroxyethylbacteriochlorophyllide a + NAD+ <=> Bacteriochlorophyllide a + NADH + H+ (R09055, EC 1.1.1.396). Catalysed by bacteriochlorophyllide a dehydrogenase: BZG35_15460.
Bacteriochlorophyllide b => Geranylgeranyl bacteriochlorophyllide b. Bacteriochlorophyllide b + Geranylgeranyl diphosphate <=> Geranylgeranyl bacteriochlorophyllide b + Diphosphate (R11517, EC 2.5.1.133). Catalysed by chlorophyll/bacteriochlorophyll a synthase: BZG35_15520.
Geranylgeranyl bacteriochlorophyllide b => Bacteriochlorophyll b. Geranylgeranyl bacteriochlorophyllide b + 3 NADPH + 3 H+ <=> Bacteriochlorophyll b + 3 NADP+ (R11518, EC 1.3.1.111). Catalysed by geranylgeranyl diphosphate/geranylgeranyl-bacteriochlorophyllide a reductase: BZG35_15510.
Bacteriochlorophyllide a => Geranylgeranyl bacteriochlorophyllide a. Geranylgeranyl diphosphate + Bacteriochlorophyllide a <=> Geranylgeranyl bacteriochlorophyllide a + Diphosphate (R11514, EC 2.5.1.133). Catalysed by chlorophyll/bacteriochlorophyll a synthase: BZG35_15520.
Geranylgeranyl bacteriochlorophyllide a => Bacteriochlorophyll a. Bacteriochlorophyll a + 3 NADP+ <=> Geranylgeranyl bacteriochlorophyllide a + 3 NADPH + 3 H+ (R11226, EC 1.3.1.111). Catalysed by geranylgeranyl diphosphate/geranylgeranyl-bacteriochlorophyllide a reductase: BZG35_15510.
Chlorophyllide => 3-Hydroxyethylchlorophyllide a. Chlorophyllide + H2O <=> 3-Hydroxyethylchlorophyllide a (R09059, EC 4.2.1.165). Catalysed by 3-vinyl bacteriochlorophyllide hydratase: BZG35_15535.
3-Hydroxyethylchlorophyllide a => 3-Hydroxyethylbacteriochlorophyllide a. 3-Hydroxyethylchlorophyllide a + 2 Reduced ferredoxin + ATP + H2O + 2 H+ <=> 3-Hydroxyethylbacteriochlorophyllide a + 2 Oxidized ferredoxin + ADP + Orthophosphate (R09060, EC 1.3.7.15). Catalysed by 3,8-divinyl chlorophyllide a/chlorophyllide a reductase subunit X: BZG35_15455; 3,8-divinyl chlorophyllide a/chlorophyllide a reductase subunit Y: BZG35_15450; 3,8-divinyl chlorophyllide a/chlorophyllide a reductase subunit Z: BZG35_15445.
Chlorophyllide b => Chlorophyll b. Chlorophyllide b + Phytyl diphosphate <=> Chlorophyll b + Diphosphate (R09067, EC 2.5.1.62). Catalysed by chlorophyll/bacteriochlorophyll a synthase: BZG35_15520.
Protochlorophyllide => Chlorophyllide. Chlorophyllide + Oxidized ferredoxin + 2 ADP + 2 Orthophosphate <=> Protochlorophyllide + Reduced ferredoxin + 2 ATP + 2 H2O (R06282, EC 1.3.7.7). Catalysed by light-independent protochlorophyllide reductase subunit L: BZG35_15555; light-independent protochlorophyllide reductase subunit N: BZG35_15540; light-independent protochlorophyllide reductase subunit B: BZG35_15545.
Fe2+ => Fe3+. Oxygen + 4 Fe2+ + 4 H+ <=> 4 Fe3+ + 2 H2O (R00078, EC 1.16.3.1). Catalysed by bacterioferritin: BZG35_13010.
Heme => Heme O. Heme + H2O + trans,trans-Farnesyl diphosphate <=> Heme O + Diphosphate (R07411, EC 2.5.1.141). Catalysed by heme o synthase: BZG35_04130.
Heme O => Heme A. Heme O + H2O + 2 Acceptor <=> Heme A + 2 Reduced acceptor (R07412, EC 1.17.99.9). Catalysed by heme a synthase: BZG35_10330.
Cob(I)alamin => Cobamide coenzyme. ATP + Cob(I)alamin <=> Triphosphate + Cobamide coenzyme (R01492, EC 2.5.1.17). Catalysed by cob(I)alamin adenosyltransferase: BZG35_00170.
Cobinamide => Adenosyl cobinamide. ATP + Cobinamide <=> Triphosphate + Adenosyl cobinamide (R07268, EC 2.5.1.17). Catalysed by cob(I)alamin adenosyltransferase: BZG35_00170.
